Path2Models BMID000000140614: Biosynthesis of type II polyketide products
Organism: Lactobacillus brevis (strain ATCC 367 / JCM 1170)
1 reaction and 3 genes.
The model assigns no subsystems; reactions are grouped by the KEGG pathway of their KEGG reaction, so a group may be only a fragment of its pathway. Arrows are two-way because the pipeline did not curate directions.

reaction | equation | compartment | EC | gene rule | PMID
FMNH2:NAD+ oxidoreductase | 2 H(+) + NADH(2-) + flavin mononucleotide <-> FMNH2 + NAD(+) | intracellular | 1.5.1.-, 1.5.1.29, 1.5.1.39, 1.5.1.41, 1.5.1.42 | MetaCyc_GJ8S_1599_MONOMER or MetaCyc_GJ8S_1978_MONOMER or MetaCyc_GJ8S_2184_MONOMER | -

Genes: MetaCyc_GJ8S_1599_MONOMER, MetaCyc_GJ8S_1978_MONOMER, MetaCyc_GJ8S_2184_MONOMER